Cardiolipin Biosynthesis CL(a-13:0/i-14:0/i-17:0/i-19:0) (SMP0046109, PW047015)

Organism: Homo sapiens
Category: Disease

Description
Cardiolipin (CL) is an important component of the inner mitochondrial membrane where it constitutes about 20% of the total lipid composition. It is essential for the optimal function of numerous enzymes that are involved in mitochondrial energy metabolism. (Wikipedia) Cardiolipin biosynthesis occurs mainly in the mitochondria, but there also exists an alternative synthesis route for CDP-diacylglycerol that takes place in the endoplasmic reticulum. This second route may supplement this pathway. All membrane-localized enzymes are coloured dark green in the image. First, dihydroxyacetone phosphate (or glycerone phosphate) from glycolysis is used by the cytosolic enzyme glycerol-3-phosphate dehydrogenase [NAD(+)] to synthesize sn-glycerol 3-phosphate. Second, the mitochondrial outer membrane enzyme glycerol-3-phosphate acyltransferase esterifies an acyl-group to the sn-1 position of sn-glycerol 3-phosphate to form 1-acyl-sn-glycerol 3-phosphate (lysophosphatidic acid or LPA). Third, the enzyme 1-acyl-sn-glycerol-3-phosphate acyltransferase converts LPA into phosphatidic acid (PA or 1,2-diacyl-sn-glycerol 3-phosphate) by esterifying an acyl-group to the sn-2 position of the glycerol backbone. PA is then transferred to the inner mitochondrial membrane to continue cardiolipin synthesis. Fourth, magnesium-dependent phosphatidate cytidylyltransferase catalyzes the conversion of PA into CDP-diacylglycerol. Fifth, CDP-diacylglycerol--glycerol-3-phosphate 3-phosphatidyltransferase synthesizes phosphatidylglycerophosphate (PGP). Sixth, phosphatidylglycerophosphatase and protein-tyrosine phosphatase dephosphorylates PGP to form phosphatidylglycerol (PG). Last, cardiolipin synthase catalyzes the synthesis of cardiolipin by transferring a phosphatidyl group from a second CDP-diacylglycerol to PG. It requires a divalent metal cation cofactor. Newly synthesized cardiolipins undergo remodeling, a process carried out by the enzyme tafazzin. A mutated tafazzin gene disrupts this post-synthetic remodeling and causes Barth syndrome (BTHS), an X-linked human disease (PMID: 16973164). BTHS patients seem to lack acyl specificity and consequently, many potential cardiolipin species can exist (PMID: 16226238).

Reactions
1. NADH + Dihydroxyacetone phosphate + Hydrogen Ion => NAD + Glycerol 3-phosphate; catalyst: Glycerol-3-phosphate dehydrogenase [NAD(+)], cytoplasmic (GPD1)
2. Anteisotridecanoyl-CoA + Glycerol 3-phosphate => Coenzyme A + LPA(a-13:0/0:0); catalyst: Glycerol-3-phosphate acyltransferase 1, mitochondrial (GPAM)
3. LPA(a-13:0/0:0) + Isotetradecanoyl-CoA => Coenzyme A + PA(a-13:0/i-14:0); catalyst: 1-acyl-sn-glycerol-3-phosphate acyltransferase epsilon (AGPAT5)
4. Cytidine triphosphate + PA(a-13:0/i-14:0) => CDP-DG(a-13:0/i-14:0) + Pyrophosphate; catalyst: Phosphatidate cytidylyltransferase 2 (CDS2); EC 2.7.7.41
5. CDP-DG(a-13:0/i-14:0) + Glycerol 3-phosphate => Cytidine monophosphate + PGP(a-13:0/i-14:0); catalyst: CDP-diacylglycerol--glycerol-3-phosphate 3-phosphatidyltransferase, mitochondrial (PGS1); EC 2.7.8.5
6. Water + PGP(a-13:0/i-14:0) => PG(a-13:0/i-14:0) + Phosphate; catalyst: Phosphatidylglycerophosphatase and protein-tyrosine phosphatase 1 (PTPMT1)
7. CDP-DG(i-17:0/i-19:0) + PG(a-13:0/i-14:0) => Cytidine monophosphate + CL(a-13:0/i-14:0/i-17:0/i-19:0); catalyst: Cardiolipin synthase (CRLS1)

Linked pathways
Glycolysis via Dihydroxyacetone phosphate

Proteins
Phosphatidate cytidylyltransferase 2 (CDS2, O95674); Cardiolipin synthase (CRLS1, Q9UJA2); CDP-diacylglycerol--glycerol-3-phosphate 3-phosphatidyltransferase, mitochondrial (PGS1, Q32NB8); Glycerol-3-phosphate acyltransferase 1, mitochondrial (GPAM, Q9HCL2); Glycerol-3-phosphate dehydrogenase [NAD(+)], cytoplasmic (GPD1, P21695); Phosphatidylglycerophosphatase and protein-tyrosine phosphatase 1 (PTPMT1, Q8WUK0); 1-acyl-sn-glycerol-3-phosphate acyltransferase epsilon (AGPAT5, Q9NUQ2)

Metabolites
Anteisotridecanoyl-CoA; CDP-DG(a-13:0/i-14:0); CDP-DG(i-17:0/i-19:0); CL(a-13:0/i-14:0/i-17:0/i-19:0); Coenzyme A; Cytidine monophosphate; Cytidine triphosphate; Dihydroxyacetone phosphate; Glycerol 3-phosphate; Hydrogen Ion; Isotetradecanoyl-CoA; LPA(a-13:0/0:0); NAD; NADH; PA(a-13:0/i-14:0); PG(a-13:0/i-14:0); PGP(a-13:0/i-14:0); Phosphate; Pyrophosphate; Water

References
PMID 16678169, PMID 21173190, PMID 22409430, PMID 18238778, PMID 16460752, PMID 24549054, PMID 7772607, PMID 14702039, PMID 17974005